Citric Acid Cycle in Acidipropionibacterium acidipropionici CGMCC 1 2230
Subsystem of EMBL GEMs Acidipropionibacterium acidipropionici CGMCC 1 2230, a genome-scale metabolic model of Acidipropionibacterium acidipropionici CGMCC 1 2230. It holds 10 reactions and 12 genes.
The model file names no subsystems; reactions are grouped by the subsystem or pathway that their identifiers have in BiGG, VMH, KEGG or MetaCyc, so a group may be only a fragment of its pathway.

1. Oxoglutarate dehydrogenase (dihydrolipoamide S-succinyltransferase) (AKGDb), EC 2.3.1.61
   CoA + S Succinyldihydrolipoamide => Succinyl-CoA + Dihydrolipoamide  (cytosol)
   Genes: WP_036937001.1 or sucB [WP_060539134_1]

2. Succinyl-CoA synthetase (ADP-forming) (SUCOAS), EC 6.2.1.5
   ATP + CoA + Succinate <=> ADP + Phosphate + Succinyl-CoA  (cytosol)
   Genes: sucD [WP_015071143_1] and sucC [WP_015071144_1]

3. Fumarase (FUM), EC 4.2.1.2
   Fumarate + H2O <=> L-Malate  (cytosol)
   Genes: fumC [WP_028700407_1]

4. Malate dehydrogenase (MDH), EC 1.1.1.37
   L-Malate + NAD+ <=> H+ + NADH + Oxaloacetate  (cytosol)
   Genes: ASQ49_RS09735 [WP_015071129_1] or ASQ49_RS04855 [WP_028701491_1]

5. Citrate synthase (CS), EC 2.3.3.3
   Acetyl-CoA + H2O + Oxaloacetate => Citrate + CoA + H+  (cytosol)
   Genes: ASQ49_RS05580 [WP_028700426_1] or ASQ49_RS11385 [WP_028701841_1]

6. Aconitase (ACONT), EC 4.2.1.3
   Citrate <=> Isocitrate  (cytosol)
   Genes: acnA [WP_015070351_1]

7. Aconitase (half-reaction B, Isocitrate hydro-lyase) (ACONTb), EC 4.2.1.3
   Cis-Aconitate + H2O <=> Isocitrate  (cytosol)
   Genes: acnA [WP_015070351_1]

8. Isocitrate dehydrogenase (NADP) (ICDHyr), EC 1.1.1.42
   Isocitrate + NADP+ <=> 2-Oxoglutarate + CO2 + NADPH  (cytosol)
   Genes: ASQ49_RS09745 [WP_015071127_1]

9. 2 oxoglutarate decarboxylase (OXGDC), EC 4.1.1.71
   2-Oxoglutarate + H+ => CO2 + Succinic semialdehyde  (cytosol)
   Genes: WP_028700572.1

10. Aconitase (half-reaction A, Citrate hydro-lyase) (ACONTa), EC 4.2.1.3
   Citrate <=> Cis-Aconitate + H2O  (cytosol)
   Genes: acnA [WP_015070351_1]

Genes: acnA, WP_036937001.1, sucB, ASQ49_RS05580, ASQ49_RS11385, fumC, ASQ49_RS09745, ASQ49_RS09735, ASQ49_RS04855, WP_028700572.1, sucD, sucC